One subsystem of Path2Models BMID000000140740, a genome-scale metabolic model of Burkholderia mallei (strain NCTC 10229): 25 reactions and 28 genes.
The model assigns no subsystems; reactions are grouped by the KEGG pathway of their KEGG reaction, so a group may be only a fragment of its pathway. Arrows are two-way because the pipeline did not curate directions.

- CoA + 3-oxohexanoyl-CoA ⇌ acetyl-CoA(4-) + butanoyl-CoA in the intracellular. butanoyl-CoA:acetyl-CoA C-butanoyltransferase (EC 2.3.1.155, 2.3.1.16, 2.3.1.9), encoded by BMA10229_A0086 or BMA10229_A0091 or BMA10229_A1823 or BMA10229_A2010 or BMA10229_A3378 or BMA10229_A2332.
- CoA + 3-oxooctanoyl-CoA ⇌ acetyl-CoA(4-) + hexanoyl-CoA in the intracellular. Hexanoyl-CoA:acetyl-CoA C-acyltransferase (EC 2.3.1.155, 2.3.1.16, 2.3.1.9), encoded by BMA10229_A2332.
- CoA + 3-oxodecanoyl-CoA ⇌ acetyl-CoA(4-) + octanoyl-CoA(4-) in the intracellular. Octanoyl-CoA:acetyl-CoA C-acyltransferase (EC 2.3.1.155, 2.3.1.16, 2.3.1.9), encoded by BMA10229_A2332.
- CoA + 3-oxolauroyl-CoA ⇌ acetyl-CoA(4-) + decanoyl-CoA in the intracellular. Decanoyl-CoA:acetyl-CoA C-acyltransferase (EC 2.3.1.155, 2.3.1.16, 2.3.1.9), encoded by BMA10229_A2332.
- CoA + 3-oxotetradecanoyl-CoA ⇌ acetyl-CoA(4-) + lauroyl-CoA(4-) in the intracellular. Lauroyl-CoA:acetyl-CoA C-acyltransferase (EC 2.3.1.155, 2.3.1.16, 2.3.1.9), encoded by BMA10229_A2332.
- CoA + 3-oxopalmitoyl-CoA(4-) ⇌ acetyl-CoA(4-) + myristoyl-CoA(4-) in the intracellular. myristoyl-CoA:acetylCoA C-myristoyltransferase (EC 2.3.1.155, 2.3.1.16, 2.3.1.9), encoded by BMA10229_A2332.
- H(+) + NADPH + trans-tetradec-2-enoyl-CoA ⇌ myristoyl-CoA(4-) + NADP(+) in the intracellular. trans-Tetradec-2-enoyl-CoA reductase (EC 1.3.1.38, 1.3.1.8), encoded by BMA10229_A0715 or BMA10229_A0929 or BMA10229_A1462 or BMA10229_A1825 or BMA10229_A2197 or BMA10229_A3054.
- H(+) + (E)-hexadec-2-enoyl-CoA + NADPH ⇌ NADP(+) + palmitoyl-CoA in the intracellular. hexadecanoyl-CoA:NADP+ trans-2-oxidoreductase (EC 1.3.1.38, 1.3.1.8), encoded by BMA10229_A0715 or BMA10229_A0929 or BMA10229_A1462 or BMA10229_A1825 or BMA10229_A2197 or BMA10229_A3054.
- H(+) + NADPH + trans-dodec-2-enoyl-CoA(4-) ⇌ lauroyl-CoA(4-) + NADP(+) in the intracellular. trans-Dodec-2-enoyl-CoA reductase (EC 1.3.1.38, 1.3.1.8), encoded by BMA10229_A0715 or BMA10229_A0929 or BMA10229_A1462 or BMA10229_A1825 or BMA10229_A2197 or BMA10229_A3054.
- H(+) + trans-dec-2-enoyl-CoA + NADPH ⇌ decanoyl-CoA + NADP(+) in the intracellular. trans-Dec-2-enoyl-CoA reductase (EC 1.3.1.38, 1.3.1.8), encoded by BMA10229_A0715 or BMA10229_A0929 or BMA10229_A1462 or BMA10229_A1825 or BMA10229_A2197 or BMA10229_A3054.
- H(+) + NADPH + trans-oct-2-enoyl-CoA ⇌ octanoyl-CoA(4-) + NADP(+) in the intracellular. trans-Oct-2-enoyl-CoA reductase (EC 1.3.1.38, 1.3.1.8), encoded by BMA10229_A0715 or BMA10229_A0929 or BMA10229_A1462 or BMA10229_A1825 or BMA10229_A2197 or BMA10229_A3054.
- H(+) + NADPH + trans-hex-2-enoyl-CoA ⇌ NADP(+) + hexanoyl-CoA in the intracellular. trans-Hex-2-enoyl-CoA reductase (EC 1.3.1.38, 1.3.1.8), encoded by BMA10229_A0715 or BMA10229_A0929 or BMA10229_A1462 or BMA10229_A1825 or BMA10229_A2197 or BMA10229_A3054.
- H2O + palmitoyl-CoA ⇌ H(+) + palmitate + CoA in the intracellular. Palmitoyl-CoA hydrolase (EC 3.1.2.2, 3.1.2.22), encoded by BMA10229_A2336 or BMA10229_A3360 or BMA10229_A0131.
- H(+) + NADH(2-) + 3-oxohexanoyl-CoA ⇌ (S)-3-hydroxyhexanoyl-CoA + NAD(+) in the intracellular. (S)-hydroxyhexanoyl-CoA:NAD+ oxidoreductase (EC 1.1.1.211, 1.1.1.35), encoded by BMA10229_A1822 or BMA10229_A2331 or BMA10229_A3376.
- H2O + trans-hex-2-enoyl-CoA ⇌ (S)-3-hydroxyhexanoyl-CoA in the intracellular. (S)-Hydroxyhexanoyl-CoA hydro-lyase (EC 4.2.1.-, 4.2.1.17, 4.2.1.74), encoded by BMA10229_0930 or BMA10229_A1350 or BMA10229_A1822.
- H(+) + NADH(2-) + 3-oxooctanoyl-CoA ⇌ (S)-3-hydroxyoctanoyl-CoA + NAD(+) in the intracellular. (S)-hydroxyoctanoyl-CoA:NAD+ oxidoreductase (EC 1.1.1.211, 1.1.1.35), encoded by BMA10229_A1822 or BMA10229_A2331 or BMA10229_A3376.
- H2O + trans-oct-2-enoyl-CoA ⇌ (S)-3-hydroxyoctanoyl-CoA in the intracellular. (S)-Hydroxyoctanoyl-CoA hydro-lyase (EC 4.2.1.17, 4.2.1.74), encoded by BMA10229_0930 or BMA10229_A1350 or BMA10229_A1822.
- H(+) + NADH(2-) + 3-oxodecanoyl-CoA ⇌ (S)-3-hydroxydecanoyl-CoA + NAD(+) in the intracellular. (S)-hydroxydecanoyl-CoA:NAD+ oxidoreductase (EC 1.1.1.211, 1.1.1.35), encoded by BMA10229_A1822 or BMA10229_A2331 or BMA10229_A3376.
- H2O + trans-dec-2-enoyl-CoA ⇌ (S)-3-hydroxydecanoyl-CoA in the intracellular. (S)-Hydroxydecanoyl-CoA hydro-lyase (EC 4.2.1.17, 4.2.1.74), encoded by BMA10229_0930 or BMA10229_A1350 or BMA10229_A1822 or MetaCyc_GJI8_387_MONOMER or MetaCyc_GJI8_712_MONOMER or MetaCyc_GJI8_1350_MONOMER or MetaCyc_GJI8_2333_MONOMER or MetaCyc_GJI8_4060_MONOMER or MetaCyc_GJI8_4245_MONOMER or MetaCyc_GJI8_4338_MONOMER or MetaCyc_GJI8_4341_MONOMER.
- H(+) + NADH(2-) + 3-oxolauroyl-CoA ⇌ (S)-3-hydroxylauroyl-CoA + NAD(+) in the intracellular. (S)-3-hydroxydodecanoyl-CoA:NAD+ oxidoreductase (EC 1.1.1.211, 1.1.1.35), encoded by BMA10229_A1822 or BMA10229_A2331 or BMA10229_A3376.
- H2O + trans-dodec-2-enoyl-CoA(4-) ⇌ (S)-3-hydroxylauroyl-CoA in the intracellular. (S)-3-Hydroxydodecanoyl-CoA hydro-lyase (EC 4.2.1.17, 4.2.1.74), encoded by BMA10229_0930 or BMA10229_A1350 or BMA10229_A1822.
- H(+) + NADH(2-) + 3-oxotetradecanoyl-CoA ⇌ (S)-3-hydroxytetradecanoyl-CoA + NAD(+) in the intracellular. (S)-3-Hydroxytetradecanoyl-CoA:NAD+ oxidoreductase (EC 1.1.1.211, 1.1.1.35), encoded by BMA10229_A1822 or BMA10229_A2331 or BMA10229_A3376.
- H2O + trans-tetradec-2-enoyl-CoA ⇌ (S)-3-hydroxytetradecanoyl-CoA in the intracellular. (S)-3-Hydroxytetradecanoyl-CoA hydro-lyase (EC 4.2.1.17, 4.2.1.74), encoded by BMA10229_0930 or BMA10229_A1350 or BMA10229_A1822.
- H(+) + NADH(2-) + 3-oxopalmitoyl-CoA(4-) ⇌ NAD(+) + (S)-3-hydroxypalmitoyl-CoA in the intracellular. (S)-3-Hydroxyhexadecanoyl-CoA:NAD+ oxidoreductase (EC 1.1.1.211, 1.1.1.35), encoded by BMA10229_A1822 or BMA10229_A2331 or BMA10229_A3376.
- H2O + (E)-hexadec-2-enoyl-CoA ⇌ (S)-3-hydroxypalmitoyl-CoA in the intracellular. (S)-3-Hydroxyhexadecanoyl-CoA hydro-lyase (EC 4.2.1.17, 4.2.1.74), encoded by BMA10229_0930 or BMA10229_A1350 or BMA10229_A1822.

Subsystem: Fatty acid elongation